One subsystem of Path2Models BMID000000142833, a genome-scale metabolic model of Salmonella enterica subsp. enterica serovar Typhi str. Ty21a: 13 reactions and 11 genes.
The model assigns no subsystems; reactions are grouped by the KEGG pathway of their KEGG reaction, so a group may be only a fragment of its pathway. Arrows are two-way because the pipeline did not curate directions.

- H(+) + 4-CDP-2-C-methyl-D-erythritol 2-phosphate + ADP <=> 4-CDP-2-C-methyl-D-erythritol(2-) + ATP in the intracellular. ATP:4-(Cytidine 5'-diphospho)-2-C-methyl-D-erythritol 2-phosphotransferase (EC 2.7.1.148), encoded by MetaCyc_GH9O_1447_MONOMER.
- H(+) + diphosphate(3-) + 4-CDP-2-C-methyl-D-erythritol(2-) <=> H(+) + 2-C-methyl-D-erythritol 4-phosphate(2-) + CTP(3-) in the intracellular. CTP: 2-C-Methyl-D-erythritol 4-phosphate cytidylyltransferase (EC 2.7.7.60), encoded by MetaCyc_GH9O_3635_MONOMER.
- H(+) + NADPH + 1-deoxy-D-xylulose 5-phosphate(2-) <=> 2-C-methyl-D-erythritol 4-phosphate(2-) + NADP(+) in the intracellular. 1-Deoxy-D-xylulose-5-phosphate isomeroreductase (EC 1.1.1.267), encoded by MetaCyc_GH9O_281_MONOMER.
- Dimethylallyl diphosphate + H2O + NADP(+) <=> H(+) + NADPH + 1-hydroxy-2-methyl-2-(E)-butenyl 4-diphosphate in the intracellular. dimethyallyl diphosphate:NADP+ oxidoreductase (EC 1.17.1.2), encoded by MetaCyc_GH9O_58_MONOMER.
- H2O + NADP(+) + Isopentenyl diphosphate <=> H(+) + NADPH + 1-hydroxy-2-methyl-2-(E)-butenyl 4-diphosphate in the intracellular. isopentenyl-diphosphate:NAD(P)+ oxidoreductase (EC 1.17.1.2), encoded by MetaCyc_GH9O_58_MONOMER.
- H(+) + 2-C-methyl-D-erythritol 2,4-cyclic diphosphate(2-) + 2 reduced ferredoxin <=> 2 oxidized ferredoxin + H2O + 1-hydroxy-2-methyl-2-(E)-butenyl 4-diphosphate in the intracellular. (E)-4-hydroxy-3-methylbut-2-en-1-yl-diphosphate:oxidized ferredoxin oxidoreductase (hydrating) (EC 1.17.7.1), encoded by MetaCyc_GH9O_415_MONOMER.
- H(+) + pyruvate + D-glyceraldehyde 3-phosphate <=> CO(2) + 1-deoxy-D-xylulose 5-phosphate(2-) in the intracellular. 1-Deoxy-D-xylulose-5-phosphate pyruvate-lyase (carboxylating) (EC 2.2.1.7), encoded by MetaCyc_GH9O_3154_MONOMER.
- Dimethylallyl diphosphate <=> Isopentenyl diphosphate in the intracellular. Isopentenyl-diphosphate delta3-delta2-isomerase (EC 5.3.3.2), encoded by MetaCyc_GH9O_3776_MONOMER.
- Farnesyl diphosphate + 5 Isopentenyl diphosphate <=> 5 diphosphate(3-) + all-trans-Octaprenyl diphosphate in the intracellular. (2E,6E)-farnesyl-diphosphate:isopentenyl-diphosphate farnesyltranstransferase (adding 5 isopentenyl units) (EC 2.5.1.90), encoded by MetaCyc_GH9O_4112_MONOMER.
- Geranyl diphosphate + Isopentenyl diphosphate <=> diphosphate(3-) + Farnesyl diphosphate in the intracellular. Geranyl-diphosphate:isopentenyl-diphosphate geranyltrans-transferase (EC 2.5.1.1, 2.5.1.10, 2.5.1.29), encoded by MetaCyc_GH9O_3153_MONOMER.
- Farnesyl diphosphate + 8 Isopentenyl diphosphate <=> 8 diphosphate(3-) + Undecaprenyl diphosphate in the intracellular. (2E,6E)-farnesyl-diphosphate:isopentenyl-diphosphate cistransferase (adding 8 isopentenyl units) (EC 2.5.1.31), encoded by MetaCyc_GH9O_283_MONOMER.
- Dimethylallyl diphosphate + Isopentenyl diphosphate <=> Geranyl diphosphate + diphosphate(3-) in the intracellular. GPPSYN-RXN (EC 2.5.1.1, 2.5.1.10, 2.5.1.29), encoded by MetaCyc_GH9O_3153_MONOMER.
- 4-CDP-2-C-methyl-D-erythritol 2-phosphate <=> 2-C-methyl-D-erythritol 2,4-cyclic diphosphate(2-) + CMP in the intracellular. 2-Phospho-4-(cytidine 5'-diphospho)-2-C-methyl-D-erythritol CMP-lyase (cyclizing) (EC 4.6.1.12), encoded by MetaCyc_GH9O_3634_MONOMER.

Subsystem: Terpenoid backbone biosynthesis